# Biosynthesis of secondary metabolites - Staphylococcus hominis (part 2 of 2)
KEGG pathway shom01110
Organism: Staphylococcus hominis (Prokaryotes > Bacteria > Bacilli > Staphylococcus)
Genes are placed on KEGG's reference pathway by orthology. The organism may not use every step.

Further reactions:
  Heptaprenylglycerol <=> Diacetylheptaprenylglycerol. Heptaprenylglycerol + 2 Acetyl-CoA <=> Diacetylheptaprenylglycerol + 2 CoA (R12701, EC 2.3.1.-). Catalysed by heptaprenylglycerol acetyltransferase: EGX58_02475.
  Pyruvate <=> Phosphoenolpyruvate. ATP + Pyruvate <=> ADP + Phosphoenolpyruvate (R00200, EC 2.7.1.40). Catalysed by pyruvate kinase: pyk (EGX58_09590).
  Pyruvate <=> Acetyl-CoA. Pyruvate + CoA + NAD+ <=> Acetyl-CoA + CO2 + NADH + H+ (R00209, EC 1.2.1.104). Catalysed by pyruvate dehydrogenase E1 component subunit alpha: pdhA (EGX58_01230); pyruvate dehydrogenase E1 component subunit beta: EGX58_01225; dihydrolipoyl dehydrogenase: lpdA; pyruvate dehydrogenase E2 component (dihydrolipoyllysine-residue acetyltransferase): EGX58_01220, EGX58_05025.
  Pyruvate <=> Acetyl-CoA. 2 Reduced ferredoxin + Acetyl-CoA + CO2 + 2 H+ <=> 2 Oxidized ferredoxin + Pyruvate + CoA (R01196, EC 1.2.7.11). Catalysed by 2-oxoglutarate/2-oxoacid ferredoxin oxidoreductase subunit alpha: EGX58_00340; 2-oxoglutarate/2-oxoacid ferredoxin oxidoreductase subunit beta: EGX58_00335.
  L-Tyrosine <=> 3-(4-Hydroxyphenyl)pyruvate. L-Tyrosine + 2-Oxoglutarate <=> 3-(4-Hydroxyphenyl)pyruvate + L-Glutamate (R00734, EC 2.6.1.9). Catalysed by histidinol-phosphate aminotransferase: hisC.
  Dimethylallyl diphosphate <=> tRNA containing 6-isopentenyladenosine. Dimethylallyl diphosphate + tRNA adenine <=> Diphosphate + tRNA containing 6-isopentenyladenosine (R01122, EC 2.5.1.75). Catalysed by tRNA dimethylallyltransferase: miaA (EGX58_00270).
  (S)-2-Acetolactate <=> (R)-Acetoin. (S)-2-Acetolactate <=> (R)-Acetoin + CO2 (R02948, EC 4.1.1.5). Catalysed by acetolactate decarboxylase: budA (EGX58_05965).
  Diacetyl <=> (S)-Acetoin. Diacetyl + NADH + H+ <=> (S)-Acetoin + NAD+ (R09078, EC 1.1.1.304). Catalysed by meso-butanediol dehydrogenase / (S,S)-butanediol dehydrogenase / diacetyl reductase: EGX58_05315.
  2-Oxoglutarate <=> Succinyl-CoA. 2 Reduced ferredoxin + Succinyl-CoA + CO2 + 2 H+ <=> 2 Oxidized ferredoxin + 2-Oxoglutarate + CoA (R01197, EC 1.2.7.11, 1.2.7.3). Catalysed by 2-oxoglutarate/2-oxoacid ferredoxin oxidoreductase subunit alpha: EGX58_00340; 2-oxoglutarate/2-oxoacid ferredoxin oxidoreductase subunit beta: EGX58_00335.
  2-Oxoglutarate <=> Succinyl-CoA. 2-Oxoglutarate + CoA + NAD+ <=> Succinyl-CoA + CO2 + NADH + H+ (R08549, EC 1.2.1.105). Catalysed by 2-oxoglutarate dehydrogenase E1 component: EGX58_10830; dihydrolipoyl dehydrogenase: lpdA; 2-oxoglutarate dehydrogenase E2 component (dihydrolipoamide succinyltransferase): odhB (EGX58_10835).
  L-Glutamate <=> 2-Oxoglutarate. 2 L-Glutamate + NADP+ <=> L-Glutamine + 2-Oxoglutarate + NADPH + H+ (R00114, EC 1.4.1.13). Catalysed by glutamate synthase (NADPH) large chain: EGX58_04030; glutamate synthase (NADPH) small chain: EGX58_04025.
  Uroporphyrinogen I <=> Coproporphyrinogen I. Uroporphyrinogen I <=> Coproporphyrinogen I + 4 CO2 (R04972, EC 4.1.1.37). Catalysed by uroporphyrinogen decarboxylase: hemE.
  Coproporphyrinogen III <=> Coproporphyrin III. Coproporphyrinogen III + 3 Oxygen <=> Coproporphyrin III + 3 Hydrogen peroxide (R04178, EC 1.3.3.15). Catalysed by protoporphyrinogen/coproporphyrinogen III oxidase: EGX58_09115.
  Heme <=> Heme O. Heme + H2O + trans,trans-Farnesyl diphosphate <=> Heme O + Diphosphate (R07411, EC 2.5.1.141). Catalysed by heme o synthase: EGX58_01115.
  Heme O <=> Heme A. Heme O + H2O + 2 Acceptor <=> Heme A + 2 Reduced acceptor (R07412, EC 1.17.99.9). Catalysed by heme a synthase: EGX58_01120.
  Heme <=> 5-Oxo-delta-bilirubin. Heme + 5 Reduced acceptor + 4 Oxygen <=> 5-Oxo-delta-bilirubin + Fe2+ + Formaldehyde + 5 Acceptor + 4 H2O (R10468, EC 1.14.99.48). Catalysed by heme oxygenase (staphylobilin-producing): EGX58_07775.
  3-Phospho-D-glycerate <=> 3-Phospho-D-glyceroyl phosphate. ATP + 3-Phospho-D-glycerate <=> ADP + 3-Phospho-D-glyceroyl phosphate (R01512, EC 2.7.2.3). Catalysed by phosphoglycerate kinase: pgk (EGX58_02405).
  3-Phospho-D-glycerate <=> 3-Phosphonooxypyruvate. 3-Phospho-D-glycerate + NAD+ <=> 3-Phosphonooxypyruvate + NADH + H+ (R01513, EC 1.1.1.95). Catalysed by D-3-phosphoglycerate dehydrogenase / 2-oxoglutarate reductase: EGX58_09465.
  L-Serine <=> Pyruvate. L-Serine <=> Pyruvate + Ammonia (R00220, EC 4.3.1.17, 4.3.1.19). Catalysed by L-serine dehydratase: EGX58_06260, sdaAA (EGX58_06265); threonine dehydratase: ilvA (EGX58_08310).
  L-Cystathionine <=> L-Cysteine. L-Cystathionine + H2O <=> L-Cysteine + Ammonia + 2-Oxobutanoate (R01001, EC 4.4.1.1). Catalysed by cystathionine gamma-lyase / homocysteine desulfhydrase: EGX58_04080.
  L-Cystathionine <=> L-Homocysteine. L-Cystathionine + H2O <=> L-Homocysteine + Ammonia + Pyruvate (R01286, EC 4.4.1.13). Catalysed by cysteine-S-conjugate beta-lyase: EGX58_04265; cysteine-S-conjugate beta-lyase: EGX58_04995.
  L-Homocysteine <=> L-Methionine. 5-Methyltetrahydrofolate + L-Homocysteine <=> Tetrahydrofolate + L-Methionine (R00946, EC 2.1.1.13). Catalysed by methionine synthase / methylenetetrahydrofolate reductase (NADH): EGX58_04270.
  2-(2'-Methylthio)ethylmalic acid <=> 3-(2'-Methylthio)ethylmalic acid (R08620, EC 4.2.1.170). Catalysed by 3-isopropylmalate/(R)-2-methylmalate dehydratase large subunit: leuC.
  2-Oxo-5-methylthiopentanoic acid <=> Homomethionine. 2-Oxo-5-methylthiopentanoic acid + L-Amino acid <=> Homomethionine + 2-Oxo acid (R08622, EC 2.6.1.-). Catalysed by branched-chain amino acid aminotransferase: EGX58_03495.
  L-Homocysteine <=> L-Methionine. 5-Methyltetrahydropteroyltri-L-glutamate + L-Homocysteine <=> Tetrahydropteroyltri-L-glutamate + L-Methionine (R04405, EC 2.1.1.14). Catalysed by 5-methyltetrahydropteroyltriglutamate--homocysteine methyltransferase: metE (EGX58_04275).
  D-Glycerate <=> 2-Phospho-D-glycerate. D-Glycerate + ATP <=> 2-Phospho-D-glycerate + ADP (R08572, EC 2.7.1.165). Catalysed by glycerate 2-kinase: EGX58_02575, EGX58_06630.
  2-Phospho-D-glycerate <=> Phosphoenolpyruvate. 2-Phospho-D-glycerate <=> Phosphoenolpyruvate + H2O (R00658, EC 4.2.1.11). Catalysed by enolase 1/2/3: EGX58_02390.
  2-Phospho-D-glycerate <=> 3-Phospho-D-glycerate (R01518, EC 5.4.2.11, 5.4.2.12). Catalysed by 2,3-bisphosphoglycerate-dependent phosphoglycerate mutase: EGX58_04200, EGX58_06655; 2,3-bisphosphoglycerate-independent phosphoglycerate mutase: EGX58_02395.
  Ammonia <=> Carbamoyl phosphate. ATP + Ammonia + HCO3- <=> ADP + Carbamoyl phosphate + H2O (R00150, EC 2.7.2.2). Catalysed by carbamate kinase: arcC (EGX58_05215).
  Ammonia <=> L-Glutamine. L-Glutamine + H2O <=> L-Glutamate + Ammonia (R00256, EC 3.5.1.2, 6.3.5.5). Catalysed by carbamoyl-phosphate synthase large subunit: EGX58_00765; carbamoyl-phosphate synthase small subunit: EGX58_00770; phosphoribosylformylglycinamidine synthase subunit PurQ / glutaminase: purQ (EGX58_01350).
  L-Proline <=> (S)-1-Pyrroline-5-carboxylate. L-Proline + NAD+ <=> (S)-1-Pyrroline-5-carboxylate + NADH + H+ (R01248, EC 1.5.1.2). Catalysed by pyrroline-5-carboxylate reductase: proC (EGX58_10465).
  L-Proline <=> (S)-1-Pyrroline-5-carboxylate. L-Proline + NADP+ <=> (S)-1-Pyrroline-5-carboxylate + NADPH + H+ (R01251, EC 1.5.1.2). Catalysed by pyrroline-5-carboxylate reductase: proC.
  L-Proline <=> (S)-1-Pyrroline-5-carboxylate. L-Proline + Quinone <=> (S)-1-Pyrroline-5-carboxylate + Hydroquinone (R01253, EC 1.5.5.2). Catalysed by proline dehydrogenase: EGX58_09280.
  ATP + Glycerol <=> ADP + sn-Glycerol 3-phosphate (R00847, EC 2.7.1.30). Catalysed by glycerol kinase: glpK (EGX58_00285).
  Links D-Glyceraldehyde and D-Glycerate. D-Glyceraldehyde + NAD+ + H2O <=> D-Glycerate + NADH + H+ (R01752, EC 1.2.1.3). Catalysed by aldehyde dehydrogenase (NAD+): EGX58_06300, EGX58_08015.
  Links Triacylglycerol and 1,2-Diacyl-sn-glycerol. Triacylglycerol + H2O <=> 1,2-Diacyl-sn-glycerol + Fatty acid (R02250, EC 3.1.1.3). Catalysed by triacylglycerol lipase: EGX58_04865.
  Phosphatidate <=> CDP-diacylglycerol. CTP + Phosphatidate <=> Diphosphate + CDP-diacylglycerol (R01799, EC 2.7.7.41). Catalysed by phosphatidate cytidylyltransferase: EGX58_00480.
  Phosphatidate <=> 1-Acyl-sn-glycerol 3-phosphate. Phosphatidate + CoA <=> 1-Acyl-sn-glycerol 3-phosphate + Acyl-CoA (R02241, EC 2.3.1.51). Catalysed by 1-acyl-sn-glycerol-3-phosphate acyltransferase: EGX58_09450.
  1,2-Diacyl-sn-glycerol <=> Phosphatidate. ATP + 1,2-Diacyl-sn-glycerol <=> ADP + Phosphatidate (R02240, EC 2.7.1.107). Catalysed by diacylglycerol kinase (ATP): EGX58_08640.
  ADP <=> ATP. ATP + NDP <=> ADP + Nucleoside triphosphate (R00331, EC 2.7.4.6). Catalysed by nucleoside-diphosphate kinase: EGX58_10600.
  L-Ornithine <=> L-Glutamate 5-semialdehyde. L-Ornithine + 2-Oxoglutarate <=> L-Glutamate 5-semialdehyde + L-Glutamate (R00667, EC 2.6.1.13). Catalysed by ornithine--oxo-acid transaminase: EGX58_02035.
  sn-Glycerol 3-phosphate <=> Glycerone phosphate. sn-Glycerol 3-phosphate + NAD+ <=> Glycerone phosphate + NADH + H+ (R00842, EC 1.1.1.94). Catalysed by glycerol-3-phosphate dehydrogenase (NAD(P)+): EGX58_10575.
  sn-Glycerol 3-phosphate <=> Glycerone phosphate. sn-Glycerol 3-phosphate + NADP+ <=> Glycerone phosphate + NADPH + H+ (R00844, EC 1.1.1.94). Catalysed by glycerol-3-phosphate dehydrogenase (NAD(P)+): EGX58_10575.
  sn-Glycerol 3-phosphate <=> Glycerone phosphate. sn-Glycerol 3-phosphate + FAD <=> Glycerone phosphate + FADH2 (R00848, EC 1.1.5.3). Catalysed by glycerol-3-phosphate dehydrogenase: EGX58_00280.
  sn-Glycerol 3-phosphate <=> 1-Acyl-sn-glycerol 3-phosphate. Acyl phosphate + sn-Glycerol 3-phosphate <=> 1-Acyl-sn-glycerol 3-phosphate + Orthophosphate (R12241, EC 2.3.1.275). Catalysed by acyl phosphate:glycerol-3-phosphate acyltransferase: plsY (EGX58_11085).
  D-Ribulose 5-phosphate <=> D-Xylulose 5-phosphate (R01529, EC 5.1.3.1). Catalysed by ribulose-phosphate 3-epimerase: EGX58_00675.
  2-Polyprenyl-6-methoxy-1,4-benzoquinone <=> 2-Polyprenyl-3-methyl-6-methoxy-1,4-benzoquinone. 2-Polyprenyl-6-methoxy-1,4-benzoquinone + S-Adenosyl-L-methionine <=> 2-Polyprenyl-3-methyl-6-methoxy-1,4-benzoquinone + S-Adenosyl-L-homocysteine (R08774). Catalysed by demethylmenaquinone methyltransferase / 2-methoxy-6-polyprenyl-1,4-benzoquinol methylase: EGX58_10590.
  D-Fructose 6-phosphate <=> D-Fructose 1,6-bisphosphate. ATP + D-Fructose 6-phosphate <=> ADP + D-Fructose 1,6-bisphosphate (R00756, EC 2.7.1.11). Catalysed by 6-phosphofructokinase 1: pfkA (EGX58_09585).
  D-Fructose 1,6-bisphosphate <=> Glycerone phosphate + D-Glyceraldehyde 3-phosphate (R01068, EC 4.1.2.13). Catalysed by fructose-bisphosphate aldolase, class I: EGX58_05920; fructose-bisphosphate aldolase, class II: EGX58_08000.
  D-Glyceraldehyde 3-phosphate <=> Glycerone phosphate (R01015, EC 5.3.1.1). Catalysed by triosephosphate isomerase (TIM): EGX58_02400.
  D-Glyceraldehyde 3-phosphate <=> 3-Phospho-D-glyceroyl phosphate. D-Glyceraldehyde 3-phosphate + Orthophosphate + NAD+ <=> 3-Phospho-D-glyceroyl phosphate + NADH + H+ (R01061, EC 1.2.1.12, 1.2.1.59). Catalysed by glyceraldehyde 3-phosphate dehydrogenase (phosphorylating): gap (EGX58_02410); glyceraldehyde-3-phosphate dehydrogenase (NAD(P)+) (phosphorylating): gap (EGX58_09635).
  D-Glyceraldehyde 3-phosphate <=> 3-Phospho-D-glyceroyl phosphate. D-Glyceraldehyde 3-phosphate + Orthophosphate + NADP+ <=> 3-Phospho-D-glyceroyl phosphate + NADPH + H+ (R01063, EC 1.2.1.59). Catalysed by glyceraldehyde-3-phosphate dehydrogenase (NAD(P)+) (phosphorylating): gap.
  D-Glyceraldehyde 3-phosphate + D-Fructose 6-phosphate <=> D-Erythrose 4-phosphate + D-Xylulose 5-phosphate. D-Fructose 6-phosphate + D-Glyceraldehyde 3-phosphate <=> D-Erythrose 4-phosphate + D-Xylulose 5-phosphate (R01067, EC 2.2.1.1). Catalysed by transketolase: tkt (EGX58_11140).
  D-Glyceraldehyde 3-phosphate + Sedoheptulose 7-phosphate <=> D-Xylulose 5-phosphate + D-Ribose 5-phosphate. Sedoheptulose 7-phosphate + D-Glyceraldehyde 3-phosphate <=> D-Ribose 5-phosphate + D-Xylulose 5-phosphate (R01641, EC 2.2.1.1). Catalysed by transketolase: tkt.
  D-Ribose 5-phosphate <=> 5-Phospho-alpha-D-ribose 1-diphosphate. ATP + D-Ribose 5-phosphate <=> AMP + 5-Phospho-alpha-D-ribose 1-diphosphate (R01049, EC 2.7.6.1). Catalysed by ribose-phosphate pyrophosphokinase: EGX58_03865.
  D-Ribose 5-phosphate <=> D-Ribulose 5-phosphate (R01056, EC 5.3.1.6). Catalysed by ribose 5-phosphate isomerase A: EGX58_07140.
  D-Glyceraldehyde 3-phosphate + Sedoheptulose 7-phosphate <=> D-Erythrose 4-phosphate + D-Fructose 6-phosphate. Sedoheptulose 7-phosphate + D-Glyceraldehyde 3-phosphate <=> D-Erythrose 4-phosphate + D-Fructose 6-phosphate (R08575, EC 2.2.1.2). Catalysed by transaldolase: EGX58_09225.
  D-Fructose 6-phosphate <=> D-Fructose 1,6-bisphosphate. D-Fructose 1,6-bisphosphate + H2O <=> D-Fructose 6-phosphate + Orthophosphate (R00762, EC 3.1.3.11). Catalysed by fructose-1,6-bisphosphatase III: EGX58_06340.
  2-Oxoadipate <=> Glutaryl-CoA. 2-Oxoadipate + CoA + NAD+ <=> Glutaryl-CoA + CO2 + NADH + H+ (R01933, EC 1.2.1.-). Catalysed by dihydrolipoyl dehydrogenase: lpdA; 2-oxoglutarate dehydrogenase E2 component (dihydrolipoamide succinyltransferase): odhB.
  Indole <=> L-Tryptophan. L-Serine + Indole <=> L-Tryptophan + H2O (R00674, EC 4.2.1.20). Catalysed by tryptophan synthase alpha chain: EGX58_10990; tryptophan synthase beta chain: trpB.
  2,3,4,5-Tetrahydrodipicolinate <=> N-Acetyl-L-2-amino-6-oxopimelate. 2,3,4,5-Tetrahydrodipicolinate + Acetyl-CoA + H2O <=> N-Acetyl-L-2-amino-6-oxopimelate + CoA (R04364, EC 2.3.1.89). Catalysed by tetrahydrodipicolinate N-acetyltransferase: dapD (EGX58_10905).
  L-Arginine <=> L-Citrulline. L-Arginine + H2O <=> L-Citrulline + Ammonia (R00552, EC 3.5.3.6). Catalysed by arginine deiminase: arcA (EGX58_05615).
  Prephenate <=> 3-(4-Hydroxyphenyl)pyruvate. Prephenate + NAD+ <=> 3-(4-Hydroxyphenyl)pyruvate + CO2 + NADH + H+ (R01728, EC 1.3.1.12). Catalysed by prephenate dehydrogenase: EGX58_11030.
  Isocitrate <=> Oxalosuccinate. Isocitrate + NADP+ <=> Oxalosuccinate + NADPH + H+ (R01899, EC 1.1.1.42). Catalysed by isocitrate dehydrogenase: EGX58_09605.
  Oxalosuccinate <=> 2-Oxoglutarate. Oxalosuccinate <=> 2-Oxoglutarate + CO2 (R00268, EC 1.1.1.42). Catalysed by isocitrate dehydrogenase: EGX58_09605.
  (S)-Malate <=> Oxaloacetate. (S)-Malate + Quinone <=> Oxaloacetate + Hydroquinone (R00361, EC 1.1.5.4). Catalysed by malate dehydrogenase (quinone): mqo (EGX58_05915), mqo (EGX58_07030).
  (S)-Malate <=> Fumarate. (S)-Malate <=> Fumarate + H2O (R01082, EC 4.2.1.2). Catalysed by fumarate hydratase, class II: fumC (EGX58_09020).
  D-Glucose 1-phosphate <=> alpha-D-Glucose 6-phosphate (R00959, EC 5.4.2.2). Catalysed by phosphoglucomutase: EGX58_05340.
  alpha-D-Glucose 6-phosphate <=> beta-D-Glucose 6-phosphate (R02739, EC 5.3.1.9). Catalysed by glucose-6-phosphate isomerase: EGX58_02010.
  beta-D-Glucose 6-phosphate <=> D-Glucono-1,5-lactone 6-phosphate. beta-D-Glucose 6-phosphate + NADP+ <=> D-Glucono-1,5-lactone 6-phosphate + NADPH + H+ (R02736, EC 1.1.1.363, 1.1.1.49). Catalysed by glucose-6-phosphate 1-dehydrogenase: EGX58_10455.
  D-Glucono-1,5-lactone 6-phosphate <=> 6-Phospho-D-gluconate. D-Glucono-1,5-lactone 6-phosphate + H2O <=> 6-Phospho-D-gluconate (R02035, EC 3.1.1.31). Catalysed by 6-phosphogluconolactonase: EGX58_08530.
  6-Phospho-D-gluconate <=> D-Ribulose 5-phosphate. 6-Phospho-D-gluconate + NADP+ <=> D-Ribulose 5-phosphate + CO2 + NADPH + H+ (R01528, EC 1.1.1.44). Catalysed by 6-phosphogluconate dehydrogenase: gndA (EGX58_10440).
  6-Phospho-D-gluconate <=> D-Ribulose 5-phosphate. 6-Phospho-D-gluconate + NAD+ <=> D-Ribulose 5-phosphate + CO2 + NADH + H+ (R10221, EC 1.1.1.343). Catalysed by 6-phosphogluconate dehydrogenase: gndA.
  beta-D-Glucose 6-phosphate <=> D-Glucono-1,5-lactone 6-phosphate. beta-D-Glucose 6-phosphate + NAD+ <=> D-Glucono-1,5-lactone 6-phosphate + NADH + H+ (R10907, EC 1.1.1.363). Catalysed by glucose-6-phosphate 1-dehydrogenase: EGX58_10455.
  alpha-D-Glucose 6-phosphate <=> beta-D-Fructose 6-phosphate (R02740, EC 5.3.1.9). Catalysed by glucose-6-phosphate isomerase: EGX58_02010.
  alpha-D-Glucose 6-phosphate <=> D-Fructose 6-phosphate (R13199, EC 5.3.1.9). Catalysed by glucose-6-phosphate isomerase: EGX58_02010.
  D-Glucose 1-phosphate <=> D-Glucose 6-phosphate (R08639, EC 5.4.2.2). Catalysed by phosphoglucomutase: EGX58_05340.
  D-Glucose 6-phosphate <=> D-Glucose. ATP + D-Glucose <=> ADP + D-Glucose 6-phosphate (R00299, EC 2.7.1.2). Catalysed by glucokinase: EGX58_10265.
  D-Gluconic acid <=> 6-Phospho-D-gluconate. ATP + D-Gluconic acid <=> ADP + 6-Phospho-D-gluconate (R01737, EC 2.7.1.12). Catalysed by gluconokinase: gntK (EGX58_06415).
  D-Glucose 6-phosphate <=> D-Fructose 6-phosphate (R00771, EC 5.3.1.9). Catalysed by glucose-6-phosphate isomerase: EGX58_02010.
  1D-myo-Inositol 3-phosphate <=> myo-Inositol. 1D-myo-Inositol 3-phosphate + H2O <=> myo-Inositol + Orthophosphate (R01187, EC 3.1.3.25). Catalysed by myo-inositol-1(or 4)-monophosphatase: EGX58_01160, EGX58_07240.
  L-Homoserine <=> O-Succinyl-L-homoserine. Succinyl-CoA + L-Homoserine <=> CoA + O-Succinyl-L-homoserine (R01777, EC 2.3.1.46). Catalysed by homoserine O-acetyltransferase/O-succinyltransferase: EGX58_04425.
  O-Succinyl-L-homoserine <=> Succinate + L-Cystathionine. O-Succinyl-L-homoserine + L-Cysteine <=> L-Cystathionine + Succinate (R03260, EC 2.5.1.48). Catalysed by cystathionine gamma-synthase: EGX58_04260.
  Succinate <=> Succinyl-CoA. ATP + Succinate + CoA <=> ADP + Orthophosphate + Succinyl-CoA (R00405, EC 6.2.1.5). Catalysed by succinyl-CoA synthetase alpha subunit: sucD (EGX58_00545); succinyl-CoA synthetase beta subunit: EGX58_00550.
  Succinate <=> Fumarate. Quinone + Succinate <=> Hydroquinone + Fumarate (R02164, EC 1.3.5.1). Catalysed by succinate dehydrogenase flavoprotein subunit: sdhA (EGX58_01000); succinate dehydrogenase iron-sulfur subunit: sdhB (EGX58_00995); succinate dehydrogenase cytochrome b subunit: EGX58_01005.
  L-Threonine <=> Glycine. L-Threonine <=> Glycine + Acetaldehyde (R00751, EC 4.1.2.48). Catalysed by threonine aldolase: EGX58_00230.
  L-Threonine <=> 2-Oxobutanoate. L-Threonine <=> 2-Oxobutanoate + Ammonia (R00996, EC 4.3.1.19). Catalysed by threonine dehydratase: ilvA.
  Fe-coproporphyrin III <=> Coproporphyrin III. Fe-coproporphyrin III + 2 H+ <=> Coproporphyrin III + Fe2+ (R11329, EC 4.99.1.9). Catalysed by protoporphyrin/coproporphyrin ferrochelatase: hemH.
  Aminofructose 6-phosphate <=> Iminoerythrose 4-phosphate. Aminofructose 6-phosphate + D-Ribose 5-phosphate <=> Iminoerythrose 4-phosphate + Sedoheptulose 7-phosphate (R06590, EC 2.2.1.1). Catalysed by transketolase: tkt.
  4,4'-Diaponeurosporene <=> 4,4'-Diaponeurosporenic acid. 4,4'-Diaponeurosporene + 3 Reduced acceptor + 3 Oxygen <=> 4,4'-Diaponeurosporenic acid + 3 Acceptor + 4 H2O (R07654). Catalysed by diapolycopene oxygenase: EGX58_06050.
  4,4'-Diaponeurosporene <=> 4,4'-Diapolycopene. 4,4'-Diaponeurosporene + FAD <=> 4,4'-Diapolycopene + FADH2 (R09746, EC 1.3.8.2). Catalysed by 4,4'-diapophytoene desaturase: crtI.
  4,4'-Diapolycopene <=> 4,4'-Diapolycopenedial. 4,4'-Diapolycopene + 4 Reduced acceptor + 4 Oxygen <=> 4,4'-Diapolycopenedial + 4 Acceptor + 6 H2O (R09671, EC 1.14.99.44). Catalysed by diapolycopene oxygenase: EGX58_06050.
  4,4'-Diapolycopenedial <=> 4,4'-Diapolycopene-4,4'-dioate. 4,4'-Diapolycopenedial + 2 H2O + 2 Acceptor <=> 4,4'-Diapolycopene-4,4'-dioate + 2 Reduced acceptor (R11914, EC 1.2.99.10). Catalysed by 4,4'-diapolycopenoate synthase / 4,4'-diaponeurosporenal dehydrogenase: EGX58_08535.
  AMP <=> ADP. ATP + AMP <=> 2 ADP (R00127, EC 2.7.4.3). Catalysed by adenylate kinase: EGX58_07590.
  IMP <=> 1-(5'-Phosphoribosyl)-5-formamido-4-imidazolecarboxamide. IMP + H2O <=> 1-(5'-Phosphoribosyl)-5-formamido-4-imidazolecarboxamide (R01127, EC 3.5.4.10). Catalysed by phosphoribosylaminoimidazolecarboxamide formyltransferase / IMP cyclohydrolase: purH (EGX58_01325).
  IMP <=> Xanthosine 5'-phosphate. IMP + NAD+ + H2O <=> Xanthosine 5'-phosphate + NADH + H+ (R01130, EC 1.1.1.205). Catalysed by IMP dehydrogenase: guaB (EGX58_04140).
  Xanthosine 5'-phosphate <=> Xanthine. Xanthosine 5'-phosphate + Diphosphate <=> Xanthine + 5-Phospho-alpha-D-ribose 1-diphosphate (R02142, EC 2.4.2.22, 2.4.2.8). Catalysed by hypoxanthine phosphoribosyltransferase: hpt (EGX58_03815); xanthine phosphoribosyltransferase: xpt (EGX58_04150).
  Xanthosine 5'-phosphate <=> Xanthosine. Xanthosine 5'-phosphate + H2O <=> Xanthosine + Orthophosphate (R02719, EC 3.1.3.5). Catalysed by 2',3'-cyclic-nucleotide 2'-phosphodiesterase / 3'-nucleotidase / 5'-nucleotidase: EGX58_03505.
  Xanthosine <=> Xanthine. Xanthosine + Orthophosphate <=> Xanthine + alpha-D-Ribose 1-phosphate (R02297, EC 2.4.2.1). Catalysed by purine-nucleoside phosphorylase: deoD (EGX58_07930).
  L-Asparagine <=> L-Aspartate. L-Asparagine + H2O <=> L-Aspartate + Ammonia (R00485, EC 3.5.1.1). Catalysed by L-asparaginase: EGX58_10555.
  Sulfate <=> Adenylyl sulfate. ATP + Sulfate <=> Diphosphate + Adenylyl sulfate (R00529, EC 2.7.7.4). Catalysed by sulfate adenylyltransferase: sat (EGX58_05840).
  (S)-Lactate <=> Pyruvate. (S)-Lactate + NAD+ <=> Pyruvate + NADH + H+ (R00703, EC 1.1.1.27). Catalysed by L-lactate dehydrogenase: EGX58_06210.
  Ethanol <=> Acetaldehyde. Ethanol + NADP+ <=> Acetaldehyde + NADPH + H+ (R00746, EC 1.1.1.2). Catalysed by alcohol dehydrogenase (NADP+): EGX58_04740.
  Ethanol <=> Acetaldehyde. Ethanol + NAD+ <=> Acetaldehyde + NADH + H+ (R00754, EC 1.1.1.1). Catalysed by S-(hydroxymethyl)glutathione dehydrogenase / alcohol dehydrogenase: EGX58_04730.
  5-Phosphoribosylamine <=> 5-Phospho-alpha-D-ribose 1-diphosphate. 5-Phosphoribosylamine + Diphosphate + L-Glutamate <=> L-Glutamine + 5-Phospho-alpha-D-ribose 1-diphosphate + H2O (R01072, EC 2.4.2.14). Catalysed by amidophosphoribosyltransferase: EGX58_01340.
  L-Leucine <=> 4-Methyl-2-oxopentanoate. L-Leucine + 2-Oxoglutarate <=> 4-Methyl-2-oxopentanoate + L-Glutamate (R01090, EC 2.6.1.42). Catalysed by branched-chain amino acid aminotransferase: EGX58_03495.
  alpha-D-Glucose <=> beta-D-Glucose (R01602, EC 5.1.3.3). Catalysed by aldose 1-epimerase: EGX58_07130.
  beta-D-Glucose <=> beta-D-Glucose 6-phosphate. ATP + beta-D-Glucose <=> ADP + beta-D-Glucose 6-phosphate (R01600, EC 2.7.1.2). Catalysed by glucokinase: EGX58_10265.
  Apo-[acyl-carrier protein] <=> Acyl-carrier protein. CoA + Apo-[acyl-carrier protein] <=> Adenosine 3',5'-bisphosphate + Acyl-carrier protein (R01625, EC 2.7.8.7). Catalysed by holo-[acyl-carrier protein] synthase: EGX58_08235.
  alpha-D-Glucose <=> alpha-D-Glucose 6-phosphate. ATP + alpha-D-Glucose <=> ADP + alpha-D-Glucose 6-phosphate (R01786, EC 2.7.1.2). Catalysed by glucokinase: EGX58_10265.
  (R,R)-Butane-2,3-diol <=> (R)-Acetoin. (R,R)-Butane-2,3-diol + NAD+ <=> (R)-Acetoin + NADH + H+ (R02946, EC 1.1.1.4). Catalysed by (R,R)-butanediol dehydrogenase / meso-butanediol dehydrogenase / diacetyl reductase: EGX58_06525; meso-butanediol dehydrogenase / (S,S)-butanediol dehydrogenase / diacetyl reductase: EGX58_05315.
  Links (S)-2-Methylbutanoyl-CoA and CoA. (S)-2-Methylbutanoyl-CoA + Enzyme N6-(dihydrolipoyl)lysine <=> CoA + [Dihydrolipoyllysine-residue (2-methylpropanoyl)transferase] S-(2-methylbutanoyl)dihydrolipoyllysine (R03174, EC 2.3.1.168). Catalysed by 2-oxoisovalerate dehydrogenase E2 component (dihydrolipoyl transacylase): EGX58_10420.
  (S,S)-Butane-2,3-diol <=> (S)-Acetoin. (S,S)-Butane-2,3-diol + NAD+ <=> (S)-Acetoin + NADH + H+ (R03707, EC 1.1.1.76). Catalysed by meso-butanediol dehydrogenase / (S,S)-butanediol dehydrogenase / diacetyl reductase: EGX58_05315.
  5-Phosphoribosylamine <=> 5'-Phosphoribosylglycinamide. ATP + 5-Phosphoribosylamine + Glycine <=> ADP + Orthophosphate + 5'-Phosphoribosylglycinamide (R04144, EC 6.3.4.13). Catalysed by phosphoribosylamine---glycine ligase: EGX58_01320.
  5'-Phosphoribosylglycinamide <=> 5'-Phosphoribosyl-N-formylglycinamide. 10-Formyltetrahydrofolate + 5'-Phosphoribosylglycinamide <=> Tetrahydrofolate + 5'-Phosphoribosyl-N-formylglycinamide (R04325, EC 2.1.2.2). Catalysed by phosphoribosylglycinamide formyltransferase 1: purN (EGX58_01330).
  5'-Phosphoribosyl-N-formylglycinamide <=> 2-(Formamido)-N1-(5'-phosphoribosyl)acetamidine. ATP + 5'-Phosphoribosyl-N-formylglycinamide + L-Glutamine + H2O <=> ADP + Orthophosphate + 2-(Formamido)-N1-(5'-phosphoribosyl)acetamidine + L-Glutamate (R04463, EC 6.3.5.3). Catalysed by phosphoribosylformylglycinamidine synthase subunit PurS: purS (EGX58_01355); phosphoribosylformylglycinamidine synthase subunit PurQ / glutaminase: purQ; phosphoribosylformylglycinamidine synthase subunit PurL: purL (EGX58_01345).
  2-(Formamido)-N1-(5'-phosphoribosyl)acetamidine <=> Aminoimidazole ribotide. ATP + 2-(Formamido)-N1-(5'-phosphoribosyl)acetamidine <=> ADP + Orthophosphate + Aminoimidazole ribotide (R04208, EC 6.3.3.1). Catalysed by phosphoribosylformylglycinamidine cyclo-ligase: EGX58_01335.
  Aminoimidazole ribotide <=> 5-Carboxyamino-1-(5-phospho-D-ribosyl)imidazole. ATP + Aminoimidazole ribotide + HCO3- <=> ADP + Orthophosphate + 5-Carboxyamino-1-(5-phospho-D-ribosyl)imidazole (R07404, EC 6.3.4.18). Catalysed by 5-(carboxyamino)imidazole ribonucleotide synthase: purK (EGX58_01365).
  5-Carboxyamino-1-(5-phospho-D-ribosyl)imidazole <=> 1-(5-Phospho-D-ribosyl)-5-amino-4-imidazolecarboxylate (R07405, EC 5.4.99.18). Catalysed by 5-(carboxyamino)imidazole ribonucleotide mutase: purE (EGX58_01370).
  1-(5-Phospho-D-ribosyl)-5-amino-4-imidazolecarboxylate <=> 1-(5'-Phosphoribosyl)-5-amino-4-(N-succinocarboxamide)-imidazole. ATP + 1-(5-Phospho-D-ribosyl)-5-amino-4-imidazolecarboxylate + L-Aspartate <=> ADP + Orthophosphate + 1-(5'-Phosphoribosyl)-5-amino-4-(N-succinocarboxamide)-imidazole (R04591, EC 6.3.2.6). Catalysed by phosphoribosylaminoimidazole-succinocarboxamide synthase: EGX58_01360.
  1-(5'-Phosphoribosyl)-5-amino-4-(N-succinocarboxamide)-imidazole <=> 1-(5'-Phosphoribosyl)-5-amino-4-imidazolecarboxamide. 1-(5'-Phosphoribosyl)-5-amino-4-(N-succinocarboxamide)-imidazole <=> Fumarate + 1-(5'-Phosphoribosyl)-5-amino-4-imidazolecarboxamide (R04559, EC 4.3.2.2). Catalysed by adenylosuccinate lyase: purB (EGX58_08590).
  1-(5'-Phosphoribosyl)-5-amino-4-imidazolecarboxamide <=> 1-(5'-Phosphoribosyl)-5-formamido-4-imidazolecarboxamide. 10-Formyltetrahydrofolate + 1-(5'-Phosphoribosyl)-5-amino-4-imidazolecarboxamide <=> Tetrahydrofolate + 1-(5'-Phosphoribosyl)-5-formamido-4-imidazolecarboxamide (R04560, EC 2.1.2.3). Catalysed by phosphoribosylaminoimidazolecarboxamide formyltransferase / IMP cyclohydrolase: purH.
  N6-Acetyl-LL-2,6-diaminoheptanedioate <=> N-Acetyl-L-2-amino-6-oxopimelate. N6-Acetyl-LL-2,6-diaminoheptanedioate + 2-Oxoglutarate <=> N-Acetyl-L-2-amino-6-oxopimelate + L-Glutamate (R04467, EC 2.6.1.-). Catalysed by aminotransferase: EGX58_01445.
  2-Octaprenyl-6-methoxy-1,4-benzoquinone <=> 2-Octaprenyl-3-methyl-6-methoxy-1,4-benzoquinone. 2-Octaprenyl-6-methoxy-1,4-benzoquinone + S-Adenosyl-L-methionine <=> 2-Octaprenyl-3-methyl-6-methoxy-1,4-benzoquinone + S-Adenosyl-L-homocysteine (R04990). Catalysed by demethylmenaquinone methyltransferase / 2-methoxy-6-polyprenyl-1,4-benzoquinol methylase: EGX58_10590.
  meso-2,3-Butanediol <=> (S)-Acetoin. meso-2,3-Butanediol + NAD+ <=> (S)-Acetoin + NADH + H+ (R10504, EC 1.1.1.-). Catalysed by (R,R)-butanediol dehydrogenase / meso-butanediol dehydrogenase / diacetyl reductase: EGX58_06525.
  meso-2,3-Butanediol <=> (R)-Acetoin. meso-2,3-Butanediol + NAD+ <=> (R)-Acetoin + NADH + H+ (R10505, EC 1.1.1.-). Catalysed by meso-butanediol dehydrogenase / (S,S)-butanediol dehydrogenase / diacetyl reductase: EGX58_05315.
  UDP-glucose <=> D-Glucose 1-phosphate. UTP + D-Glucose 1-phosphate <=> Diphosphate + UDP-glucose (R00289, EC 2.7.7.9). Catalysed by UTP--glucose-1-phosphate uridylyltransferase: EGX58_06425.
  D-Fructose <=> D-Fructose 6-phosphate. ATP + D-Fructose <=> ADP + D-Fructose 6-phosphate (R00760, EC 2.7.1.4). Catalysed by fructokinase: EGX58_08405.
  Sucrose <=> D-Fructose. Sucrose + H2O <=> D-Fructose + D-Glucose (R00801, EC 3.2.1.20, 3.2.1.26). Catalysed by alpha-glucosidase: EGX58_10445; beta-fructofuranosidase: EGX58_08400.
  (S)-3-Methyl-2-oxopentanoic acid + Enzyme N6-(lipoyl)lysine <=> [Dihydrolipoyllysine-residue (2-methylpropanoyl)transferase] S-(2-methylbutanoyl)dihydrolipoyllysine + CO2 (R04225, EC 1.2.4.4). Catalysed by 2-oxoisovalerate dehydrogenase E1 component subunit alpha: EGX58_10410; 2-oxoisovalerate dehydrogenase E1 component subunit beta: EGX58_10415.
  Enzyme N6-(dihydrolipoyl)lysine + NAD+ <=> Enzyme N6-(lipoyl)lysine + NADH + H+ (R07618, EC 1.8.1.4). Catalysed by dihydrolipoyl dehydrogenase: lpdA.

Other genes on the map:
  EGX58_08565: nitric oxide synthase [K00491; EC 1.14.14.47]
  EGX58_05905: pyruvate, phosphate dikinase [K01006; EC 2.7.9.1]
  plsX (EGX58_00640): phosphate acyltransferase PlsX [K03621; EC 2.3.1.274]

Modules complete in this genome:
  Valine/isoleucine biosynthesis, pyruvate => valine / 2-oxobutanoate => isoleucine (M00019)
  Cysteine biosynthesis, serine => cysteine (M00021)
  Shikimate pathway, phosphoenolpyruvate + erythrose-4P => chorismate (M00022)
  Tryptophan biosynthesis, chorismate => tryptophan (M00023)
  Riboflavin biosynthesis, plants and bacteria, GTP => riboflavin/FMN/FAD (M00125)
  C10-C20 isoprenoid biosynthesis, bacteria (M00364)
  Menaquinone biosynthesis, chorismate (+ polyprenyl-PP) => menaquinol (M00116)
  Pantothenate biosynthesis, valine/L-aspartate => pantothenate (M00119)
  Leucine biosynthesis, 2-oxoisovalerate => 2-oxoisocaproate (M00432)
  Staphyloferrin A biosynthesis, L-ornithine => staphyloferrin A (M00876)
  Staphyloxanthin biosynthesis, bacteria, farnesyl-PP => staphyloxanthin (M01038)
